chlorogenic acid biosynthesis I in an organism or community that the file does not name
Subsystem of Andres (Talon-Jost/SynCom), a genome-scale metabolic model of an organism or community that the file does not name. It holds 5 reactions and 3 genes.

1. S-Adenosyl-L-methionine:caffeoyl-CoA 3-O-methyltransferase, EC 2.1.1.104
   S-Adenosyl-L-methionine + Caffeoyl-CoA <=> H+ + S-Adenosyl-homocysteine + Feruloyl-CoA  (cytosol)
   Genes: gnl_DSMZ_unitig_0_quiver_consensus_5098883_5098227

2. S-adenosyl-L-methionine:caffeoyl-CoA 3-O-methyltransferase, EC 2.1.1.104
   S-Adenosyl-L-methionine + 5-Hydroxyferuloyl-CoA <=> 2 H+ + S-Adenosyl-homocysteine + Sinapoyl-CoA  (cytosol)
   Genes: gnl_DSMZ_unitig_0_quiver_consensus_5098883_5098227

3. Ferulate:CoA ligase (AMP-forming), EC 6.2.1.34
   ATP + CoA + Ferulate => PPi + H+ + AMP + Feruloyl-CoA  (cytosol)
   Genes: gnl_DSMZ_unitig_0_quiver_consensus_2866442_2868511

4. trans-5-O-(4-coumaroyl)-D-quinate,NADPH:oxygen oxidoreductase (3'-hydorxylating), EC 1.14.14.96, 1.14.13.36
   H+ + O2 + NADPH + p-Coumaroyl quinic acid => H2O + NADP + Chlorogenate  (cytosol)
   Genes: gnl_DSMZ_unitig_0_quiver_consensus_3911300_3912853

5. trans-5-O-(4-coumaroyl)-D-shikimate,NADPH:oxygen oxidoreductase (3'-hydorxylating), EC 1.14.14.96, 1.14.13.36
   H+ + O2 + NADPH + 4-Coumaroylshikimate => H2O + NADP + 5-O-Caffeoylshikimic acid  (cytosol)
   Genes: gnl_DSMZ_unitig_0_quiver_consensus_3911300_3912853

Genes: gnl_DSMZ_unitig_0_quiver_consensus_5098883_5098227, gnl_DSMZ_unitig_0_quiver_consensus_2866442_2868511, gnl_DSMZ_unitig_0_quiver_consensus_3911300_3912853